Nicotinate and nicotinamide metabolism in an organism or community that the file does not name
Subsystem of Model Exported from COBRA Toolbox (ssbio/Treponema_pallidum_Nichols), a genome-scale metabolic model of an organism or community that the file does not name. It holds 15 reactions and 8 genes.
The model file names no subsystems; reactions are grouped by the subsystem or pathway that their identifiers have in BiGG, VMH, KEGG or MetaCyc, so a group may be only a fragment of its pathway.

- ATP + NAD => H+ + ADP + NADP in the cytosol. ATP:NAD+ 2'-phosphotransferase (EC 2.7.1.23), encoded by TPANIC_RS02150.
- H2O + Nicotinamide ribonucleotide => Phosphate + N-Ribosylnicotinamide in the cytosol. Nicotinamide ribonucleotide phosphohydrolase (EC 3.1.3.5), encoded by TPANIC_RS00510 or TPANIC_RS02050.
- Phosphate + N-Ribosylnicotinamide => H+ + Ribose 1-phosphate + Nicotinamide in the cytosol. N-Ribosylnicotinamide:orthophosphate ribosyltransferase (EC 2.4.2.1), encoded by TPANIC_RS03640.
- H2O + Nicotinamide => NH3 + Niacin in the cytosol. Nicotinamide amidohydrolase (EC 3.5.1.4, 3.5.1.19), encoded by TPANIC_RS03460.
- PRPP + ATP + H2O + Niacin => PPi + H+ + ADP + Phosphate + Nicotinate ribonucleotide in the cytosol. nicotinic acid mononucleotide pyrophosphorylase (EC 6.3.4.21, 2.4.2.11), encoded by TPANIC_RS03105.
- H2O + Nicotinate ribonucleotide => Phosphate + Nicotinate D-ribonucleoside in the cytosol. Nicotinate D-ribonucleotide phosphohydrolase (EC 3.1.3.5), encoded by TPANIC_RS00510 or TPANIC_RS02050.
- Phosphate + Nicotinate D-ribonucleoside => H+ + Ribose 1-phosphate + Niacin in the cytosol. Nicotinate D-ribonucleoside:orthophosphate ribosyltransferase (EC 2.4.2.1), encoded by TPANIC_RS03640.
- H+ + Ribose 1-phosphate + Niacin => Phosphate + Nicotinate D-ribonucleoside in the cytosol. Nicotinate D-ribonucleoside:orthophosphate ribosyltransferase (EC 2.4.2.1), encoded by TPANIC_RS03640.
- PRPP + Niacin => PPi + Nicotinate ribonucleotide in the cytosol. Nicotinate D-ribonucleotide:diphosphate phosphoribosyltransferase (EC 2.4.2.11), encoded by TPANIC_RS03105.
- ATP + Nicotinate ribonucleotide => PPi + Deamido-NAD in the cytosol. ATP:nicotinamide-nucleotide adenylyltransferase (EC 2.7.7.18, 2.7.7.1), encoded by TPANIC_RS03675.
- ATP + NH3 + Deamido-NAD => PPi + 2 H+ + AMP + NAD in the cytosol. deamido-NAD+:ammonia ligase (AMP-forming) (EC 6.3.5.1, 6.3.1.5), encoded by TPANIC_RS03870.
- ATP + H2O + L-Glutamine + Deamido-NAD => PPi + 2 H+ + AMP + L-Glutamate + NAD in the cytosol. Deamido-NAD+:L-glutamine amido-ligase (AMP-forming) (EC 6.3.5.1), encoded by TPANIC_RS03870.
- PPi + Nicotinate ribonucleotide => PRPP + Niacin in the cytosol. Nicotinate D-ribonucleotide:diphosphate phosphoribosyltransferase (EC 2.4.2.11), encoded by TPANIC_RS03105.
- H+ + Ribose 1-phosphate + Nicotinamide => Phosphate + N-Ribosylnicotinamide in the cytosol. N-Ribosylnicotinamide:orthophosphate ribosyltransferase (EC 2.4.2.1), encoded by TPANIC_RS03640.
- ATP + Nicotinamide ribonucleotide => PPi + NAD in the cytosol. ATP:nicotinamide-nucleotide adenylyltransferase (EC 2.7.7.18, 2.7.7.1), encoded by TPANIC_RS03675.